Chloroalkane and chloroalkene degradation in Lachancea thermotolerans (strain ATCC 56472 / CBS 6340 / NRRL Y-8284)
Subsystem of Path2Models BMID000000140749, a genome-scale metabolic model of Lachancea thermotolerans (strain ATCC 56472 / CBS 6340 / NRRL Y-8284). It holds 5 reactions and 8 genes.
The model assigns no subsystems; reactions are grouped by the KEGG pathway of their KEGG reaction, so a group may be only a fragment of its pathway. Arrows are two-way because the pipeline did not curate directions.

1. trans-3-Chloro-2-propene-1-ol:NAD+ oxidoreductase (MNXR15972_i), EC 1.1.1.1
   H(+) + NADH(2-) + trans-3-Chloroallyl aldehyde <=> 3-chloroprop-2-en-1-ol + NAD(+)  (intracellular)
   Genes: KLTH0A00418g or ADH3 [KLTH0D05588g] or KLTH0E05588g or ADH5 [KLTH0G15686g] or SFA1 [KLTH0H01254g]

2. cis-3-chloro-2-propene-1-ol:NAD+ oxidoreductase (MNXR15973_i), EC 1.1.1.1
   H(+) + NADH(2-) + cis-3-Chloroallyl aldehyde <=> cis-3-chloroprop-2-en-1-ol + NAD(+)  (intracellular)
   Genes: KLTH0A00418g or ADH3 [KLTH0D05588g] or KLTH0E05588g or ADH5 [KLTH0G15686g] or SFA1 [KLTH0H01254g]

3. Chloroacetaldehyde:NAD+ oxidoreductase (MNXR16009_i), EC 1.2.1.-, 1.2.1.3
   2 H(+) + NADH(2-) + chloroacetate <=> chloroacetaldehyde + H2O + NAD(+)  (intracellular)
   Genes: ALD5 [KLTH0A04796g] or ALD4 [KLTH0D00682g] or ALD6 [KLTH0E12210g]

4. R05237 (MNXR15975_i), EC 1.2.1.3
   H2O + trans-3-Chloroallyl aldehyde <=> 2 H(+) + 3-chloroacrylate  (intracellular)
   Genes: ALD5 [KLTH0A04796g] or ALD4 [KLTH0D00682g] or ALD6 [KLTH0E12210g]

5. R05238 (MNXR59811_i), EC 1.2.1.3
   H2O + cis-3-Chloroallyl aldehyde <=> 2 H(+) + cis-3-Chloroacrylic acid  (intracellular)
   Genes: ALD5 [KLTH0A04796g] or ALD4 [KLTH0D00682g] or ALD6 [KLTH0E12210g]